One subsystem of AGORA2 Clostridium jeddahense JCD, a genome-scale metabolic model of Clostridium jeddahense JCD, version 2.01: 10 reactions and 12 genes.

- N-acetyl-D-glucosamine 6-phosphate(2-) + Water -> Acetate + D-Glucosamine 6-phosphate in the cytosol. N-Acetylglucosamine-6-Phosphate Deacetylase (EC 3.5.1.25), encoded by TY09_RS00565 or TY09_RS14580.
- D-Glucosamine 6-phosphate + Water -> D-Fructose 6-phosphate + Ammonium in the cytosol. Glucosamine-6-Phosphate Deaminase (EC 3.5.99.6), encoded by TY09_RS00575 or TY09_RS18095.
- D-Fructose 6-phosphate + L-glutamine -> D-Glucosamine 6-phosphate + L-glutamate in the cytosol. Glutamine-Fructose-6-Phosphate Transaminase (EC 2.6.1.16), encoded by TY09_RS09010.
- N,N-diacetylchitobiose + Water <-> 2 N-acetyl-D-glucosamine in the cytosol. Hexosaminidase (EC 3.2.1.52), encoded by TY09_RS16510.
- N-Acetyl-D-glucosamine 1-phosphate + proton + UTP -> Diphosphate + UDP-N-acetyl-alpha-D-glucosamine(2-) in the cytosol. UDP-N-Acetylglucosamine Diphosphorylase (EC 2.7.7.23), encoded by TY09_RS05595 and (TY09_RS01830 or TY09_RS05595).
- UDP-N-acetyl-alpha-D-glucosamine(2-) <-> UDP-N-acetyl-D-mannosamine in the cytosol. UDP-N-acetylglucosamine 2-epimerase (EC 5.1.3.14), encoded by TY09_RS08065.
- UDP-N-acetyl-D-mannosamine + Undecaprenyl diphospho N-acetyl-glucosamine <-> N-Acetyl-beta-D-mannosaminyl-1,4-N-acetyl-D- glucosaminyldiphosphoundecaprenol + proton + UDP in the cytosol. beta-1,4-N-acetylmannosaminyltransferase (EC 2.4.1.187), no gene assigned.
- Water + UDP-N-acetyl-alpha-D-glucosamine(2-) <-> N-acetyl-D-mannosamine + proton + UDP in the cytosol. UDP-N-acetyl-D-glucosamine 2-epimerase (Hydrolysis) (EC 3.2.1.183, 5.1.3.14, 5.1.3.7), encoded by TY09_RS08065.
- UDP-N-acetyl-alpha-D-glucosamine(2-) <-> UDP-N-acetyl-D-galactosamine(2-) in the cytosol. UDP-N-Acetylglucosamine 4-Epimerase (EC 5.1.3.7), encoded by TY09_RS04330.
- Phosphoenolpyruvate + UDP-N-acetyl-alpha-D-glucosamine(2-) <-> hydrogenphosphate + UDP-N-acetyl-3-O-(1-carboxyvinyl)-D-glucosamine in the cytosol. UDP-N-acetylglucosamine 1-carboxyvinyltransferase (EC 2.5.1.7), encoded by TY09_RS02890 or TY09_RS04480.

Subsystem: Aminosugar metabolism